Lysine Biosynthesis DAP Pathway in Shewanella amazonensis SB2B
Subsystem of Shewanella_amazonensis_SB2B_SEED_model (yw595/SEED), a genome-scale metabolic model of Shewanella amazonensis SB2B. It holds 7 reactions and 8 genes.

reaction | equation | compartment | EC | gene rule | PMID
L-Aspartate-4-semialdehyde hydro-lyase (adding pyruvate and | Pyruvate + L-Aspartate4-semialdehyde → 2 H2O + H+ + Dihydrodipicolinate | cytosol | 4.2.1.52 | peg.1974 | -
2,3,4,5-Tetrahydrodipicolinate:NADP+ oxidoreductase | NADP + tetrahydrodipicolinate ⇌ NADPH + H+ + Dihydrodipicolinate | cytosol | 1.3.1.26 | peg.2585 | -
N-Succinyl-LL-2,6-diaminoheptanedioate amidohydrolase | H2O + N-Succinyl-L-2,6-diaminopimelate ⇌ Succinate + LL-2,6-Diaminopimelate | cytosol | 3.5.1.18 | peg.1703 | -
LL-2,6-Diaminoheptanedioate 2-epimerase | LL-2,6-Diaminopimelate ⇌ meso-2,6-Diaminopimelate | cytosol | 5.1.1.7 | peg.3357 | -
meso-2,6-Diaminoheptanedioate carboxy-lyase | H+ + meso-2,6-Diaminopimelate → CO2 + L-Lysine | cytosol | 4.1.1.20 | peg.3358 | -
Succinyl-CoA:2,3,4,5-tetrahydropyridine-2,6-dicarboxylate | H2O + Succinyl-CoA + tetrahydrodipicolinate ⇌ CoA + N-Succinyl-L-2-amino-6-oxopimelate | cytosol | 2.3.1.117 | peg.1179 | -
N-Succinyl-L-2,6-diaminoheptanedioate:2-ocoglytarate | 2-Oxoglutarate + N-Succinyl-L-2,6-diaminopimelate ⇌ L-Glutamate + N-Succinyl-L-2-amino-6-oxopimelate | cytosol | 2.6.1.17 | (peg.1681) or (peg.3108) | -

Genes: peg.3358, peg.3357, peg.1974, peg.1703, peg.1179, peg.2585, peg.1681, peg.3108